AGORA2 Staphylococcus aureus M0108: Drug metabolism
Organism: Staphylococcus aureus M0108
7 reactions and 4 genes.

reaction | equation | compartment | EC | gene rule | PMID
5-aminosalicylic acid acetylation | 5-Aminosalicylic Acid (Mesalamine) [extracellular space] + Acetyl-CoA [cytosol] -> N-Acetyl-5-Aminosalicylic Acid [extracellular space] + CoA [cytosol] | several | - | 1158510.3.2630_49.peg | -
Glycerone Phosphate Phosphohydrolase (Fostamatinib) | O2 [extracellular space] + R788 (Fostamatinib) [extracellular space] -> CO2 [extracellular space] + H+ [cytosol] + phosphate [cytosol] + R406 [extracellular space] | several | - | 1158510.3.2556.peg | -
Chloramphenicol Microbiota nitroreduction | Chloramphenicol + H+ + NADPH <-> H2O + NADP+ + Nitrosochloramphenicol | cytosol | - | 1158510.3.2450.peg | -
Clonazepam Microbiota nitroreduction | Clonazepam + 3 H+ + 3 NADPH <-> 7-Aminoclonazepam + 2 H2O + 3 NADP+ | cytosol | - | 1158510.3.2450.peg | -
Cytidine Deaminase (Gemcitabine) | Gemcitabine + H2O + H+ -> 2,2-Difluorodeoxyuridine + Ammonium | cytosol | - | 1158510.3.1516.peg | -
5-aminosalicylic acid acetylation | Acetyl-CoA [cytosol] + Isoniazid [extracellular space] <-> N-Acetylisoniazid [extracellular space] + CoA [cytosol] | several | - | 1158510.3.2630_49.peg | -
Nitrazepam Microbiota nitroreduction | 3 H+ + 3 NADPH + Nitrazepam, Benzalin, Neozepam <-> 7-Amino Nitrozepam + 2 H2O + 3 NADP+ | cytosol | - | 1158510.3.2450.peg | -

Genes: 1158510.3.2630_49.peg, 1158510.3.2556.peg, 1158510.3.2450.peg, 1158510.3.1516.peg